Heme synthesis in Staphylococcus aureus subsp aureus T0131
Subsystem of AGORA2 Staphylococcus aureus subsp aureus T0131, a genome-scale metabolic model of Staphylococcus aureus subsp aureus T0131, version 2.01. It holds 10 reactions and 10 genes.

reaction | equation | compartment | EC | gene rule | PMID
G1SAT: glutamate-1-semialdehyde aminotransferase | L-Glutamate 1-semialdehyde <-> 5-Amino-4-oxopentanoate | cytosol | 5.4.3.8 | SAT0131_RS08655 or SAT0131_RS09920 | -
PPBNGS: Porphobilinogen Synthase | 2 5-Amino-4-oxopentanoate -> 2 H2O + H+ + Porphobilinogen | cytosol | 4.2.1.24 | SAT0131_RS08660 | -
HMBS: Hydroxymethylbilane Synthase | H2O + 4 Porphobilinogen -> Hydroxymethylbilane + 4 Ammonium | cytosol | 2.5.1.61, 4.3.1.8 | SAT0131_RS08670 | -
UPP3S: Uroporphyrinogen-Iii Synthase | Hydroxymethylbilane -> H2O + Uroporphyrinogen III | cytosol | 4.2.1.75 | SAT0131_RS08665 | -
UPPDC1: Uroporphyrinogen Decarboxylase (Uroporphyrinogen Iii) | 4 H+ + Uroporphyrinogen III -> 4 CO2 + Coproporphyrinogen III | cytosol | 4.1.1.37 | SAT0131_RS09625 | -
CPPPGO: Coproporphyrinogen Oxidase (O2 Required) | Coproporphyrinogen III + 2 H+ + O2 -> 2 CO2 + 2 H2O + Protoporphyrinogen IX | cytosol | 1.3.3.3 | SAT0131_RS08230 | -
PPPH: protoporphyrin hydrolase | 3 O2 + 2 Protoporphyrinogen IX -> 6 H2O + 2 Protoporphyrin | cytosol | 1.3.3.4 | SAT0131_RS09615 | -
FCLTc: Ferrochelatase, Cytosol | Fe2+ + Protoporphyrin -> 2 H+ + Protoheme | cytosol | - | SAT0131_RS09620 | -
HEMEOS: Heme O synthase | Farnesyl diphosphate + H2O + Protoheme -> Heme O + Diphosphate | cytosol | 2.5.1.- | SAT0131_RS05670 | -
UPPDC2b: uroporphyrinogen decarboxylase (uroporphyrinogen I) | UroporphyrinogenI + 4 H+ -> 4 CO2 + Coproporphyrinogen I | cytosol | 4.1.1.37 | SAT0131_RS09625 | -